Organism: Mus musculus
Category: Metabolite Pathway / Metabolic
Propagated by homology from PW040046

## Summary
A triglyceride (TG, triacylglycerol, TAG, or triacylglyceride) is an ester derived from glycerol and three fatty acids. Triglycerides are the main constituents of body fat in humans and other animals, as well as vegetable fat. They are also present in the blood to enable the bidirectional transference of adipose fat and blood glucose from the liver, and are a major component of human skin oils. (Wikipedia) De novo biosynthesis of triglycerides is also known as the phosphatidic acid pathway, and it is mainly associated with the liver and adipose tissue. All membrane-localized enzymes are coloured dark green in the image. First, dihydroxyacetone phosphate (or glycerone phosphate) from glycolysis is used by the cytosolic enzyme glycerol-3-phosphate dehydrogenase [NAD(+)] to synthesize sn-glycerol 3-phosphate. Second, the mitochondrial outer membrane enzyme glycerol-3-phosphate acyltransferase esterifies an acyl-group to the sn-1 position of sn-glycerol 3-phosphate to form 1-acyl-sn-glycerol 3-phosphate (lysophosphatidic acid or LPA). The next three steps are localized to the endoplasmic reticulum membrane. The enzyme 1-acyl-sn-glycerol-3-phosphate acyltransferase converts LPA into phosphatidic acid (1,2-diacyl-sn-glycerol 3-phosphate) by esterifying an acyl-group to the sn-2 position of the glycerol backbone. Next, magnesium-dependent phosphatidate phosphatase catalyzes the conversion of phosphatidic acid into diacylglycerol. Last, the enzyme diacylglycerol O-acyltransferase synthesizes triacylglycerol from diacylglycerol and a fatty acyl-CoA.

## Proteins
Glycerol-3-phosphate dehydrogenase [NAD(+)], cytoplasmic (Gpd1, P13707)

## Metabolites
Anteisopentacosanoyl-CoA; Anteisopentadecanoyl-CoA; Coenzyme A; DG(a-25:0/a-15:0/0:0); Dihydroxyacetone phosphate; Glycerol 3-phosphate; Hydrogen Ion; Lauroyl-CoA; LysoPA(a-25:0/0:0); NAD; NADH; PA(a-25:0/a-15:0); Phosphate; TG(a-25:0/a-15:0/12:0); Water

## Reactions among these elements
1. Dihydroxyacetone phosphate + NADH => Glycerol 3-phosphate + NAD; catalysed by Glycerol-3-phosphate dehydrogenase [NAD(+)], cytoplasmic (Gpd1)
2. Anteisopentacosanoyl-CoA + Glycerol 3-phosphate => Coenzyme A + LysoPA(a-25:0/0:0); catalysed by Glycerol-3-phosphate acyltransferase (Gpam)
3. LysoPA(a-25:0/0:0) + Anteisopentadecanoyl-CoA => Coenzyme A + PA(a-25:0/a-15:0); catalysed by 1-Acyl-sn-glycerol-3-phosphate acyltransferase (Agpat2)
4. PA(a-25:0/a-15:0) + Water => DG(a-25:0/a-15:0/0:0) + Phosphate; catalysed by Phosphatidate phosphatase (Lpin1)
5. DG(a-25:0/a-15:0/0:0) + Lauroyl-CoA => TG(a-25:0/a-15:0/12:0) + Coenzyme A; catalysed by Diacylglycerol O-acyltransferase

## References
PMID 3027100, PMID 3755721, PMID 3015943, PMID 1721057, PMID 16682971, PMID 16141072, PMID 9299423, PMID 14656967, PMID 15367102, PMID 11792863, PMID 11138012, PMID 9789033

Pathway: De Novo Triacylglycerol Biosynthesis TG(a-25:0/a-15:0/12:0) (SMP0146982, PW148651)